One subsystem of allOutput (diCenzo-GC/S_meliloti_pSymA_swapping), a genome-scale metabolic model of an organism or community that the file does not name: 7 reactions and 7 genes.
The model file names no subsystems; reactions are grouped by the subsystem or pathway that their identifiers have in BiGG, VMH, KEGG or MetaCyc, so a group may be only a fragment of its pathway.

- Methylisocitrate <-> Pyruvate + Succinate in the cytosol. (2S,3R)-3-Hydroxybutane-1,2,3-tricarboxylate pyruvate-lyase (EC 4.1.3.30), encoded by Annotation_Ak83.CDS.8333.
- CoA + Propionyladenylate -> AMP + Propionyl-CoA in the cytosol. Propinol adenylate:CoA ligase (AMP-forming) (EC 6.2.1.1, 6.2.1.17), encoded by (smc04093 or smc04095 or smc00741) or ((smc04093 or smc04095 or smc00741)).
- CoA + ATP + Propionate <-> Phosphate + ADP + Propionyl-CoA in the cytosol. Propanoate:CoA ligase (ADP-forming) (EC 6.2.1.13), encoded by (smc04093 or smc04095 or smc00741) or ((smc04093 or smc04095 or smc00741)).
- H+ + Phosphate + Propionyl-CoA <-> CoA + Propionyl phosphate in the cytosol. acetyl-CoA:phosphate acetyltransferase (EC 2.3.1.-, 2.3.1.222, 2.3.1.8), encoded by Annotation_Ak83.CDS.10217.
- H+ + ATP + Propionate <-> ADP + Propionyl phosphate in the cytosol. ATP:acetate phosphotransferase (EC 2.7.2.1, 2.7.2.15), encoded by Annotation_Ak83.CDS.10333.
- Glycerone-phosphate -> H+ + Phosphate + 2-Oxopropanal in the cytosol. Glycerone-phosphate phospho-lyase (EC 4.2.3.3), encoded by smc02834 or (smc02834).
- PPi + Propionyladenylate -> H+ + ATP + Propionate in the cytosol. Propanoate:CoA ligase (AMP-forming) (EC 6.2.1.1, 6.2.1.17), encoded by (smc04093 or smc04095 or smc00741) or ((smc04093 or smc04095 or smc00741)).

Genes: Annotation_Ak83.CDS.8333, smc04093, smc04095, smc00741, Annotation_Ak83.CDS.10217, smc02834, Annotation_Ak83.CDS.10333

Subsystem: Propanoate metabolism